C_beijerinckii_791 (DriesClose/Validation-PaRMMoSaHN): dTMP de novo biosynthesis (mitochondrial)
Organism: an organism or community that the file does not name
10 reactions and 9 genes.

1. 5,10-Methylenetetrahydrofolate:dUMP C-methyltransferase, EC 2.1.1.45
   5-10-Methylenetetrahydrofolate + dUMP => Dihydrofolate + dTMP  (cytosol)
   Genes: HFBJIN_25350

2. TMDSf, EC 2.1.1.45
   5-10-Methylenetetrahydrofolate + dUMP + FMNH2 <=> H+ + FMN + Tetrahydrofolate + dTMP  (cytosol)
   Genes: HFBJIN_25350

3. 5,6,7,8-Tetrahydrofolate:NAD+ oxidoreductase, EC 1.5.1.3, 1.5.1.4
   NAD + Tetrahydrofolate <=> H+ + NADH + Dihydrofolate  (cytosol)
   Genes: HFBJIN_04165 or HFBJIN_23040 or HFBJIN_23890 or HFBJIN_24485 or HFBJIN_25490 or HFBJIN_25520 or HFBJIN_25625

4. 5,6,7,8-Tetrahydrofolate:NADP+ oxidoreductase, EC 1.5.1.3, 1.5.1.4
   NADP + Tetrahydrofolate <=> H+ + NADPH + Dihydrofolate  (cytosol)
   Genes: HFBJIN_04165 or HFBJIN_23040 or HFBJIN_23890 or HFBJIN_24485 or HFBJIN_25490 or HFBJIN_25520 or HFBJIN_25625

5. Dihydrofolate:NAD+ oxidoreductase, EC 1.5.1.3, 1.5.1.4
   NAD + Dihydrofolate <=> H+ + NADH + Folate  (cytosol)
   Genes: HFBJIN_04165 or HFBJIN_23040 or HFBJIN_23890 or HFBJIN_24485 or HFBJIN_25490 or HFBJIN_25520 or HFBJIN_25625

6. Dihydrofolate:NADP+ oxidoreductase, EC 1.5.1.3, 1.5.1.4
   H+ + NADPH + Folate => NADP + Dihydrofolate  (cytosol)
   Genes: HFBJIN_04165 or HFBJIN_23040 or HFBJIN_23890 or HFBJIN_24485 or HFBJIN_25490 or HFBJIN_25520 or HFBJIN_25625

7. 5,6,7,8-tetrahydrofolate:NADP+ oxidoreductase, EC 1.5.1.3, 1.5.1.4
   2 H+ + 2 NADPH + Folate => 2 NADP + Tetrahydrofolate  (cytosol)
   Genes: HFBJIN_04165 or HFBJIN_23040 or HFBJIN_23890 or HFBJIN_24485 or HFBJIN_25490 or HFBJIN_25520 or HFBJIN_25625

8. 5,10-Methylenetetrahydrofolate:glycine hydroxymethyltransferase, EC 2.1.2.1
   H2O + Glycine + 5-10-Methylenetetrahydrofolate <=> L-Serine + Tetrahydrofolate  (cytosol)
   Genes: HFBJIN_09645

9. 5,10-methylenetetrahydromethanopterin:glycine hydroxymethyltransferase, EC 2.1.2.1
   L-Serine + H4MPT => H2O + Glycine + 5,10-Methylenetetrahydromethanopterin  (cytosol)
   Genes: HFBJIN_09645 Closed in the default model.

10. 5,6,7,8-Tetrahydrofolate:NAD+ oxidoreductase, EC 1.5.1.3, 1.5.1.4
   2 H+ + 2 NADH + Folate => 2 NAD + Tetrahydrofolate  (cytosol)
   Genes: HFBJIN_04165 or HFBJIN_23040 or HFBJIN_23890 or HFBJIN_24485 or HFBJIN_25490 or HFBJIN_25520 or HFBJIN_25625

Genes: HFBJIN_04165, HFBJIN_23040, HFBJIN_23890, HFBJIN_24485, HFBJIN_25490, HFBJIN_25520, HFBJIN_25625, HFBJIN_09645, HFBJIN_25350